Vancomycin resistance - Cutibacterium acnes 6609
KEGG pathway pcn01502
Organism: Cutibacterium acnes 6609 (Prokaryotes > Bacteria > Actinomycetota > Cutibacterium)
Derived from the reference map by orthology, which does not show that the pathway is active here.
Class: Human Diseases > Drug resistance: antimicrobial

Genes
* TIB1ST10_07000: D-alanine--D-alanine ligase [K01921; EC 6.3.2.4]
* TIB1ST10_11900: D-alanine--D-alanine ligase [K01921; EC 6.3.2.4]
* TIB1ST10_11645: alanine racemase [K01775; EC 5.1.1.1]
* TIB1ST10_03895: UDP-N-acetylmuramyl pentapeptide synthase [K01929; EC 6.3.2.10]
* mraY (TIB1ST10_03900): phospho-N-acetylmuramoyl-pentapeptide-transferase [K01000; EC 2.7.8.13]
* TIB1ST10_03915: UDP-N-acetylglucosamine--N-acetylmuramyl-(pentapeptide) pyrophosphoryl-undecaprenol N-acetylglucosamine transferase [K02563; EC 2.4.1.227]
